YL27 (AGStecher/OMM12-Resource): glycogen biosynthesis III (from alpha-maltose 1-phosphate)
Organism: an organism or community that the file does not name
7 reactions and 2 genes.

- Glucose-1-phosphate <=> D-glucose-6-phosphate in the cytosol. alpha-D-Glucose 1-phosphate 1,6-phosphomutase (EC 5.4.2.2, 2.7.5.1), encoded by QQR08976_1.
- Ribose 1-phosphate <=> ribose-5-phosphate in the cytosol. D-Ribose 1,5-phosphomutase (EC 5.4.2.2, 2.7.5.1), encoded by QQR08976_1.
- alpha-D-Hexose 1-phosphate <=> alpha-D-Hexose 6-phosphate in the cytosol. alpha-D-Hexose 1-phosphate 1,6-phosphomutase (EC 5.4.2.2, 2.7.5.1), encoded by QQR08976_1.
- branching glycogen => Glycogen in the cytosol. 1,4-alpha-glucan branching enzyme (glycogen -> bglycogen) (EC 2.4.1.18), encoded by QQR08704_1.
- Amylose <=> Glycogen in the cytosol. 1,4-alpha-glucan branching enzyme (EC 2.4.1.18), encoded by QQR08704_1.
- Glucose-1-phosphate <=> beta-D-Glucose 6-phosphate in the cytosol. alpha-D-glucose 1,6-phosphomutase (EC 5.4.2.2, 2.7.5.1), encoded by QQR08976_1.
- Ribose 1-phosphate <=> alpha-D-Ribose 5-phosphate in the cytosol. D-Ribose 1,5-phosphomutase (EC 5.4.2.2, 2.7.5.1), encoded by QQR08976_1.